One subsystem of iOpol_ita (iAMB-RWTH-Aachen/Opol-GSMM), a genome-scale metabolic model of an organism or community that the file does not name: 3 reactions and 4 genes.
The model file names no subsystems; reactions are grouped by the subsystem or pathway that their identifiers have in BiGG, VMH, KEGG or MetaCyc, so a group may be only a fragment of its pathway.

- H+ + NADPH + Methylglyoxal => NADP + L-Lactaldehyde in the cytosol. L-Lactaldehyde:NADP+ 1-oxidoreductase (EC 1.1.1.21), encoded by OGAPODRAFT_15624 or OGAPODRAFT_86569. NOTES: PAS_chr3_0744 or PAS_chr4_0336
- Methylglyoxal + Reduced glutathione => (R)-S-Lactoylglutathione in the cytosol. lactoylglutathione lyase (EC 4.4.1.5), encoded by OGAPODRAFT_16173. NOTES: PAS_chr4_0842
- H2O + (R)-S-Lactoylglutathione => H+ + D-Lactate + Reduced glutathione in the cytosol. hydroxyacylglutathione hydrolase (EC 3.1.2.6), encoded by OGAPODRAFT_81199. NOTES: PAS_chr3_0783

Subsystem: Methylglyoxal Metabolism